A KEGG organism pathway
Organism: Stenotrophomonas sp. WZN-1 (Prokaryotes > Bacteria > other Gammaproteobacteria > Stenotrophomonas)
Projected from a reference pathway through KEGG orthologs, so not all of it need apply to this organism.

Reaction sequence 1:
1. L-Aspartate => 4-Phospho-L-aspartate. ATP + L-Aspartate <=> ADP + 4-Phospho-L-aspartate (R00480, EC 2.7.2.4). Catalysed by bifunctional aspartokinase / homoserine dehydrogenase 1: CCR98_09410; bifunctional diaminopimelate decarboxylase / aspartate kinase: lysA (CCR98_05420).
2. 4-Phospho-L-aspartate => L-Aspartate 4-semialdehyde. L-Aspartate 4-semialdehyde + Orthophosphate + NADP+ <=> 4-Phospho-L-aspartate + NADPH + H+ (R02291, EC 1.2.1.11). Catalysed by aspartate-semialdehyde dehydrogenase: CCR98_14830.
3. L-Aspartate 4-semialdehyde => (2S,4S)-4-Hydroxy-2,3,4,5-tetrahydrodipicolinate. L-Aspartate 4-semialdehyde + Pyruvate <=> (2S,4S)-4-Hydroxy-2,3,4,5-tetrahydrodipicolinate + H2O (R10147, EC 4.3.3.7). Catalysed by 4-hydroxy-tetrahydrodipicolinate synthase: CCR98_08275, CCR98_09320.
4. (2S,4S)-4-Hydroxy-2,3,4,5-tetrahydrodipicolinate => 2,3,4,5-Tetrahydrodipicolinate. 2,3,4,5-Tetrahydrodipicolinate + NAD+ + H2O <=> (2S,4S)-4-Hydroxy-2,3,4,5-tetrahydrodipicolinate + NADH + H+ (R04198, EC 1.17.1.8). Catalysed by 4-hydroxy-tetrahydrodipicolinate reductase: CCR98_09715. Alternatively: 2,3,4,5-Tetrahydrodipicolinate + NADP+ + H2O <=> (2S,4S)-4-Hydroxy-2,3,4,5-tetrahydrodipicolinate + NADPH + H+ (R04199, EC 1.17.1.8). Catalysed by 4-hydroxy-tetrahydrodipicolinate reductase: CCR98_09715.
5. 2,3,4,5-Tetrahydrodipicolinate => N-Succinyl-2-L-amino-6-oxoheptanedioate. Succinyl-CoA + 2,3,4,5-Tetrahydrodipicolinate + H2O <=> CoA + N-Succinyl-2-L-amino-6-oxoheptanedioate (R04365, EC 2.3.1.117). Catalysed by 2,3,4,5-tetrahydropyridine-2,6-dicarboxylate N-succinyltransferase: dapD (CCR98_06780).
6. N-Succinyl-2-L-amino-6-oxoheptanedioate => N-Succinyl-LL-2,6-diaminoheptanedioate. N-Succinyl-LL-2,6-diaminoheptanedioate + 2-Oxoglutarate <=> N-Succinyl-2-L-amino-6-oxoheptanedioate + L-Glutamate (R04475, EC 2.6.1.17). Catalysed by acetylornithine/N-succinyldiaminopimelate aminotransferase: CCR98_17100.
7. N-Succinyl-LL-2,6-diaminoheptanedioate => LL-2,6-Diaminoheptanedioate. N-Succinyl-LL-2,6-diaminoheptanedioate + H2O <=> Succinate + LL-2,6-Diaminoheptanedioate (R02734, EC 3.5.1.18). Catalysed by succinyl-diaminopimelate desuccinylase: dapE (CCR98_06795).
8. LL-2,6-Diaminoheptanedioate <=> meso-2,6-Diaminoheptanedioate (R02735, EC 5.1.1.7). Catalysed by diaminopimelate epimerase: CCR98_18045.
9. meso-2,6-Diaminoheptanedioate => L-Lysine. meso-2,6-Diaminoheptanedioate <=> L-Lysine + CO2 (R00451, EC 4.1.1.20). Catalysed by bifunctional diaminopimelate decarboxylase / aspartate kinase: lysA.

Reaction sequence 2:
1. 5-Phospho-alpha-D-ribose 1-diphosphate => 1-(5-Phospho-D-ribosyl)-ATP. 1-(5-Phospho-D-ribosyl)-ATP + Diphosphate <=> ATP + 5-Phospho-alpha-D-ribose 1-diphosphate (R01071, EC 2.4.2.17). Catalysed by ATP phosphoribosyltransferase: CCR98_09445.
2. 1-(5-Phospho-D-ribosyl)-ATP => Phosphoribosyl-AMP. 1-(5-Phospho-D-ribosyl)-ATP + H2O <=> Phosphoribosyl-AMP + Diphosphate (R04035, EC 3.6.1.31). Catalysed by phosphoribosyl-AMP cyclohydrolase / phosphoribosyl-ATP pyrophosphohydrolase: CCR98_09480.
3. Phosphoribosyl-AMP => 5-(5-Phospho-D-ribosylaminoformimino)-1-(5-phosphoribosyl)-imidazole-4-carboxamide. Phosphoribosyl-AMP + H2O <=> 5-(5-Phospho-D-ribosylaminoformimino)-1-(5-phosphoribosyl)-imidazole-4-carboxamide (R04037, EC 3.5.4.19). Catalysed by phosphoribosyl-AMP cyclohydrolase / phosphoribosyl-ATP pyrophosphohydrolase: CCR98_09480.
4. 5-(5-Phospho-D-ribosylaminoformimino)-1-(5-phosphoribosyl)-imidazole-4-carboxamide <=> N-(5'-Phospho-D-1'-ribulosylformimino)-5-amino-1-(5''-phospho-D-ribosyl)-4-imidazolecarboxamide (R04640, EC 5.3.1.16). Catalysed by phosphoribosylformimino-5-aminoimidazole carboxamide ribotide isomerase: hisA (CCR98_09470).
5. N-(5'-Phospho-D-1'-ribulosylformimino)-5-amino-1-(5''-phospho-D-ribosyl)-4-imidazolecarboxamide => D-erythro-1-(Imidazol-4-yl)glycerol 3-phosphate. N-(5'-Phospho-D-1'-ribulosylformimino)-5-amino-1-(5''-phospho-D-ribosyl)-4-imidazolecarboxamide + L-Glutamine <=> D-erythro-1-(Imidazol-4-yl)glycerol 3-phosphate + 1-(5'-Phosphoribosyl)-5-amino-4-imidazolecarboxamide + L-Glutamate (R04558, EC 4.3.2.10). Catalysed by imidazole glycerol-phosphate synthase subunit HisF: CCR98_09475; imidazole glycerol-phosphate synthase subunit HisH: hisH (CCR98_09465).
6. D-erythro-1-(Imidazol-4-yl)glycerol 3-phosphate => 3-(Imidazol-4-yl)-2-oxopropyl phosphate. D-erythro-1-(Imidazol-4-yl)glycerol 3-phosphate <=> 3-(Imidazol-4-yl)-2-oxopropyl phosphate + H2O (R03457, EC 4.2.1.19). Catalysed by imidazoleglycerol-phosphate dehydratase / histidinol-phosphatase: CCR98_09460.
7. 3-(Imidazol-4-yl)-2-oxopropyl phosphate => L-Histidinol phosphate. L-Histidinol phosphate + 2-Oxoglutarate <=> 3-(Imidazol-4-yl)-2-oxopropyl phosphate + L-Glutamate (R03243, EC 2.6.1.9). Catalysed by histidinol-phosphate aminotransferase: CCR98_09455.
8. L-Histidinol phosphate => L-Histidinol. L-Histidinol phosphate + H2O <=> L-Histidinol + Orthophosphate (R03013, EC 3.1.3.15). Catalysed by imidazoleglycerol-phosphate dehydratase / histidinol-phosphatase: CCR98_09460.
9. L-Histidinol => L-Histidinal. L-Histidinol + NAD+ <=> L-Histidinal + NADH + H+ (R03012, EC 1.1.1.23). Catalysed by histidinol dehydrogenase: hisD (CCR98_09450).
10. L-Histidinal => L-Histidine. L-Histidinal + H2O + NAD+ <=> L-Histidine + NADH + H+ (R01163, EC 1.1.1.23). Catalysed by histidinol dehydrogenase: hisD.

Reaction sequence 3:
1. L-Glutamate => N-Acetyl-L-glutamate. Acetyl-CoA + L-Glutamate <=> CoA + N-Acetyl-L-glutamate (R00259, EC 2.3.1.1). Catalysed by bifunctional N-acetylglutamate synthase/kinase: CCR98_14155.
2. N-Acetyl-L-glutamate => N-Acetyl-L-glutamate 5-phosphate. ATP + N-Acetyl-L-glutamate <=> ADP + N-Acetyl-L-glutamate 5-phosphate (R02649, EC 2.7.2.8). Catalysed by bifunctional N-acetylglutamate synthase/kinase: CCR98_14155.
3. N-Acetyl-L-glutamate 5-phosphate => N-Acetyl-L-glutamate 5-semialdehyde. N-Acetyl-L-glutamate 5-semialdehyde + Orthophosphate + NADP+ <=> N-Acetyl-L-glutamate 5-phosphate + NADPH + H+ (R03443, EC 1.2.1.38). Catalysed by N-acetyl-gamma-glutamyl-phosphate reductase: CCR98_14145.
4. N-Acetyl-L-glutamate 5-semialdehyde => N-Acetylornithine. N-Acetylornithine + 2-Oxoglutarate <=> N-Acetyl-L-glutamate 5-semialdehyde + L-Glutamate (R02283, EC 2.6.1.11). Catalysed by acetylornithine/N-succinyldiaminopimelate aminotransferase: CCR98_17100.
5. N-Acetylornithine + Carbamoyl phosphate => N-Acetyl-L-citrulline. Carbamoyl phosphate + N-Acetylornithine <=> Orthophosphate + N-Acetyl-L-citrulline (R07245, EC 2.1.3.9). Catalysed by N-acetylornithine carbamoyltransferase: CCR98_14170.
6. N-Acetyl-L-citrulline => L-Citrulline. N-Acetyl-L-citrulline + H2O <=> Acetate + L-Citrulline (R09107, EC 3.5.1.16). Catalysed by acetylornithine deacetylase: CCR98_14160.
7. L-Citrulline + L-Aspartate => N-(L-Arginino)succinate. ATP + L-Citrulline + L-Aspartate <=> AMP + Diphosphate + N-(L-Arginino)succinate (R01954, EC 6.3.4.5). Catalysed by argininosuccinate synthase: CCR98_14165.
8. N-(L-Arginino)succinate => L-Arginine + Fumarate. N-(L-Arginino)succinate <=> Fumarate + L-Arginine (R01086, EC 4.3.2.1). Catalysed by argininosuccinate lyase: argH (CCR98_14140).

Reaction sequence 4:
1. Phosphoenolpyruvate + D-Erythrose 4-phosphate => 2-Dehydro-3-deoxy-D-arabino-heptonate 7-phosphate. Phosphoenolpyruvate + D-Erythrose 4-phosphate + H2O <=> 2-Dehydro-3-deoxy-D-arabino-heptonate 7-phosphate + Orthophosphate (R01826, EC 2.5.1.54). Catalysed by 3-deoxy-7-phosphoheptulonate synthase: CCR98_04240, CCR98_18640.
2. 2-Dehydro-3-deoxy-D-arabino-heptonate 7-phosphate => 3-Dehydroquinate. 2-Dehydro-3-deoxy-D-arabino-heptonate 7-phosphate <=> 3-Dehydroquinate + Orthophosphate (R03083, EC 4.2.3.4). Catalysed by 3-dehydroquinate synthase: CCR98_15800.
3. 3-Dehydroquinate => 3-Dehydroshikimate. 3-Dehydroquinate <=> 3-Dehydroshikimate + H2O (R03084, EC 4.2.1.10). Catalysed by 3-dehydroquinate dehydratase I: CCR98_00975; 3-dehydroquinate dehydratase II: aroQ (CCR98_18775).
4. 3-Dehydroshikimate => Shikimate. Shikimate + NADP+ <=> 3-Dehydroshikimate + NADPH + H+ (R02413, EC 1.1.1.25). Catalysed by shikimate dehydrogenase: CCR98_19845.
5. Shikimate => Shikimate 3-phosphate. ATP + Shikimate <=> ADP + Shikimate 3-phosphate (R02412, EC 2.7.1.71). Catalysed by shikimate kinase: aroK (CCR98_15795).
6. Shikimate 3-phosphate => 5-O-(1-Carboxyvinyl)-3-phosphoshikimate. Phosphoenolpyruvate + Shikimate 3-phosphate <=> Orthophosphate + 5-O-(1-Carboxyvinyl)-3-phosphoshikimate (R03460, EC 2.5.1.19). Catalysed by 3-phosphoshikimate 1-carboxyvinyltransferase: aroA (CCR98_13185).
7. 5-O-(1-Carboxyvinyl)-3-phosphoshikimate => Chorismate. 5-O-(1-Carboxyvinyl)-3-phosphoshikimate <=> Chorismate + Orthophosphate (R01714, EC 4.2.3.5). Catalysed by chorismate synthase: CCR98_14840.

Reaction sequence 5:
1. Chorismate => Anthranilate. Chorismate + Ammonia <=> Anthranilate + Pyruvate + H2O (R00985, EC 4.1.3.27). Catalysed by anthranilate synthase component I: CCR98_19160; anthranilate synthase component II: CCR98_19150. Alternatively: Chorismate + L-Glutamine <=> Anthranilate + Pyruvate + L-Glutamate (R00986, EC 4.1.3.27). Catalysed by anthranilate synthase component I: CCR98_19160; anthranilate synthase component II: CCR98_19150.
2. Anthranilate => N-(5-Phospho-D-ribosyl)anthranilate. N-(5-Phospho-D-ribosyl)anthranilate + Diphosphate <=> Anthranilate + 5-Phospho-alpha-D-ribose 1-diphosphate (R01073, EC 2.4.2.18). Catalysed by anthranilate phosphoribosyltransferase: trpD (CCR98_19145).
3. N-(5-Phospho-D-ribosyl)anthranilate <=> 1-(2-Carboxyphenylamino)-1-deoxy-D-ribulose 5-phosphate (R03509, EC 5.3.1.24). Catalysed by phosphoribosylanthranilate isomerase: CCR98_14810.
4. 1-(2-Carboxyphenylamino)-1-deoxy-D-ribulose 5-phosphate => Indoleglycerol phosphate. 1-(2-Carboxyphenylamino)-1-deoxy-D-ribulose 5-phosphate <=> Indoleglycerol phosphate + CO2 + H2O (R03508, EC 4.1.1.48). Catalysed by indole-3-glycerol phosphate synthase: trpC (CCR98_19140).
5. Indoleglycerol phosphate => L-Tryptophan. L-Serine + Indoleglycerol phosphate <=> L-Tryptophan + D-Glyceraldehyde 3-phosphate + H2O (R02722, EC 4.2.1.20). Catalysed by tryptophan synthase alpha chain: CCR98_14765; tryptophan synthase beta chain: trpB (CCR98_14775).

Reaction sequence 6:
1. Glycerone phosphate <=> D-Glyceraldehyde 3-phosphate. D-Glyceraldehyde 3-phosphate <=> Glycerone phosphate (R01015, EC 5.3.1.1). Catalysed by triosephosphate isomerase (TIM): CCR98_14730.
2. D-Glyceraldehyde 3-phosphate <=> 3-Phospho-D-glyceroyl phosphate. D-Glyceraldehyde 3-phosphate + Orthophosphate + NAD+ <=> 3-Phospho-D-glyceroyl phosphate + NADH + H+ (R01061, EC 1.2.1.12). Catalysed by glyceraldehyde 3-phosphate dehydrogenase (phosphorylating): gap (CCR98_16740).
3. 3-Phospho-D-glyceroyl phosphate <=> 3-Phospho-D-glycerate. ATP + 3-Phospho-D-glycerate <=> ADP + 3-Phospho-D-glyceroyl phosphate (R01512, EC 2.7.2.3). Catalysed by phosphoglycerate kinase: pgk (CCR98_16725).
4. 3-Phospho-D-glycerate <=> 2-Phospho-D-glycerate. 2-Phospho-D-glycerate <=> 3-Phospho-D-glycerate (R01518, EC 5.4.2.11). Catalysed by 2,3-bisphosphoglycerate-dependent phosphoglycerate mutase: gpmA (CCR98_06380); 2,3-bisphosphoglycerate-dependent phosphoglycerate mutase: CCR98_00550.
5. 2-Phospho-D-glycerate <=> Phosphoenolpyruvate. 2-Phospho-D-glycerate <=> Phosphoenolpyruvate + H2O (R00658, EC 4.2.1.11). Catalysed by enolase 1/2/3: CCR98_08010.
6. Phosphoenolpyruvate => Pyruvate. ATP + Pyruvate <=> ADP + Phosphoenolpyruvate (R00200, EC 2.7.1.40). Catalysed by pyruvate kinase: pyk (CCR98_16715).

Reaction sequence 7:
1. L-Aspartate => 4-Phospho-L-aspartate. Reaction R00480 (CCR98_09410, lysA), as in step 1 of reaction sequence 1.
2. 4-Phospho-L-aspartate => L-Aspartate 4-semialdehyde. Reaction R02291 (CCR98_14830), as in step 2 of reaction sequence 1.
3. L-Aspartate 4-semialdehyde => L-Homoserine. L-Homoserine + NAD+ <=> L-Aspartate 4-semialdehyde + NADH + H+ (R01773, EC 1.1.1.3). Catalysed by homoserine dehydrogenase: CCR98_15860; bifunctional aspartokinase / homoserine dehydrogenase 1: CCR98_09410. Alternatively: L-Homoserine + NADP+ <=> L-Aspartate 4-semialdehyde + NADPH + H+ (R01775, EC 1.1.1.3). Catalysed by homoserine dehydrogenase: CCR98_15860; bifunctional aspartokinase / homoserine dehydrogenase 1: CCR98_09410.
4. L-Homoserine => O-Phospho-L-homoserine. ATP + L-Homoserine <=> ADP + O-Phospho-L-homoserine (R01771, EC 2.7.1.39). Catalysed by homoserine kinase: CCR98_09415.
5. O-Phospho-L-homoserine => L-Threonine. O-Phospho-L-homoserine + H2O <=> L-Threonine + Orthophosphate (R01466, EC 4.2.3.1). Catalysed by threonine synthase: CCR98_09420.

Reaction sequence 8:
1. D-Fructose 6-phosphate + D-Glyceraldehyde 3-phosphate <=> D-Erythrose 4-phosphate + D-Xylulose 5-phosphate (R01067, EC 2.2.1.1). Catalysed by transketolase: tkt (CCR98_16790).
2. D-Erythrose 4-phosphate + D-Fructose 6-phosphate <=> Sedoheptulose 7-phosphate + D-Glyceraldehyde 3-phosphate. Sedoheptulose 7-phosphate + D-Glyceraldehyde 3-phosphate <=> D-Erythrose 4-phosphate + D-Fructose 6-phosphate (R08575, EC 2.2.1.2). Catalysed by transaldolase: CCR98_03750.
3. Sedoheptulose 7-phosphate + D-Glyceraldehyde 3-phosphate <=> D-Ribose 5-phosphate + D-Xylulose 5-phosphate (R01641, EC 2.2.1.1). Catalysed by transketolase: tkt.
4. D-Xylulose 5-phosphate <=> D-Ribulose 5-phosphate. D-Ribulose 5-phosphate <=> D-Xylulose 5-phosphate (R01529, EC 5.1.3.1). Catalysed by ribulose-phosphate 3-epimerase: CCR98_19175.
5. D-Ribulose 5-phosphate <=> D-Ribose 5-phosphate. D-Ribose 5-phosphate <=> D-Ribulose 5-phosphate (R01056, EC 5.3.1.6). Catalysed by ribose 5-phosphate isomerase A: CCR98_17060.

Reaction sequence 9:
1. Oxaloacetate + Acetyl-CoA => Citrate. Citrate + CoA <=> Acetyl-CoA + H2O + Oxaloacetate (R00351, EC 2.3.3.1, 2.3.3.5). Catalysed by citrate synthase: CCR98_16900; 2-methylcitrate synthase: CCR98_15755.
2. Citrate => Isocitrate. Citrate <=> cis-Aconitate + H2O (R01325, EC 4.2.1.3). Catalysed by aconitate hydratase 2 / 2-methylisocitrate dehydratase: acnB (CCR98_09850); aconitate hydratase A / 2-methylisocitrate dehydratase: acnA (CCR98_09835). Then: Isocitrate <=> cis-Aconitate + H2O (R01900, EC 4.2.1.3). Catalysed by aconitate hydratase 2 / 2-methylisocitrate dehydratase: acnB; aconitate hydratase A / 2-methylisocitrate dehydratase: acnA. Alternatively: Citrate <=> Isocitrate (R01324, EC 4.2.1.3). Catalysed by aconitate hydratase 2 / 2-methylisocitrate dehydratase: acnB; aconitate hydratase A / 2-methylisocitrate dehydratase: acnA.
3. Isocitrate => 2-Oxoglutarate. Isocitrate + NADP+ <=> Oxalosuccinate + NADPH + H+ (R01899, EC 1.1.1.42). Catalysed by isocitrate dehydrogenase: CCR98_18950. Then: Oxalosuccinate <=> 2-Oxoglutarate + CO2 (R00268, EC 1.1.1.42). Catalysed by isocitrate dehydrogenase: CCR98_18950. Alternatively: Isocitrate + NADP+ <=> 2-Oxoglutarate + CO2 + NADPH + H+ (R00267, EC 1.1.1.42). Catalysed by isocitrate dehydrogenase: CCR98_18950. Alternatively: Isocitrate + NAD+ <=> 2-Oxoglutarate + CO2 + NADH + H+ (R00709, EC 1.1.1.41). Catalysed by isocitrate dehydrogenase (NAD+): CCR98_04455.

Reaction sequence 10:
1. Chorismate <=> Prephenate (R01715, EC 5.4.99.5). Catalysed by chorismate mutase / prephenate dehydratase: pheA (CCR98_13190).
2. Prephenate => Phenylpyruvate. Prephenate <=> Phenylpyruvate + H2O + CO2 (R01373, EC 4.2.1.51). Catalysed by chorismate mutase / prephenate dehydratase: pheA.
3. Phenylpyruvate => L-Phenylalanine. L-Phenylalanine + 2-Oxoglutarate <=> Phenylpyruvate + L-Glutamate (R00694, EC 2.6.1.57, 2.6.1.9). Catalysed by histidinol-phosphate aminotransferase: CCR98_09455; aromatic-amino-acid transaminase: CCR98_00090.

Reaction sequence 11:
1. Chorismate => Prephenate. Reaction R01715 (pheA), as in step 1 of reaction sequence 10.
2. Prephenate => 3-(4-Hydroxyphenyl)pyruvate. Prephenate + NAD+ <=> 3-(4-Hydroxyphenyl)pyruvate + CO2 + NADH + H+ (R01728, EC 1.3.1.12). Catalysed by prephenate dehydrogenase: CCR98_08735.
3. 3-(4-Hydroxyphenyl)pyruvate => L-Tyrosine. L-Tyrosine + 2-Oxoglutarate <=> 3-(4-Hydroxyphenyl)pyruvate + L-Glutamate (R00734, EC 2.6.1.57, 2.6.1.9). Catalysed by histidinol-phosphate aminotransferase: CCR98_09455; aromatic-amino-acid transaminase: CCR98_00090.

Reaction sequence 12:
1. L-Glutamate => L-Glutamyl 5-phosphate. ATP + L-Glutamate <=> ADP + L-Glutamyl 5-phosphate (R00239, EC 2.7.2.11). Catalysed by glutamate 5-kinase: proB (CCR98_14130).
2. L-Glutamyl 5-phosphate => L-Glutamate 5-semialdehyde. L-Glutamate 5-semialdehyde + Orthophosphate + NADP+ <=> L-Glutamyl 5-phosphate + NADPH + H+ (R03313, EC 1.2.1.41). Catalysed by glutamate-5-semialdehyde dehydrogenase: CCR98_14125.
3. L-Glutamate 5-semialdehyde => (S)-1-Pyrroline-5-carboxylate. L-Glutamate 5-semialdehyde <=> (S)-1-Pyrroline-5-carboxylate + H2O (R03314). Non-enzymatic.
4. (S)-1-Pyrroline-5-carboxylate => L-Proline. L-Proline + NADP+ <=> (S)-1-Pyrroline-5-carboxylate + NADPH + H+ (R01251, EC 1.5.1.2). Catalysed by pyrroline-5-carboxylate reductase: CCR98_05015.

Reaction sequence 13:
1. L-Serine + L-Homocysteine => L-Cystathionine. L-Serine + L-Homocysteine <=> L-Cystathionine + H2O (R01290, EC 4.2.1.22). Catalysed by cystathionine beta-synthase: CCR98_02775.
2. L-Cystathionine => L-Cysteine. L-Cystathionine + H2O <=> L-Cysteine + Ammonia + 2-Oxobutanoate (R01001, EC 4.4.1.1). Catalysed by cystathionine gamma-lyase: CCR98_02780.

Reaction sequence 14 (genes listed for only part of it):
1. L-Aspartate => 4-Phospho-L-aspartate. Reaction R00480 (CCR98_09410, lysA), as in step 1 of reaction sequence 1.
2. 4-Phospho-L-aspartate => L-Aspartate 4-semialdehyde. Reaction R02291 (CCR98_14830), as in step 2 of reaction sequence 1.
3. L-Aspartate 4-semialdehyde => L-Homoserine. Reaction R01773 (CCR98_15860, CCR98_09410), as in step 3 of reaction sequence 7. Alternatively: Reaction R01775 (CCR98_15860, CCR98_09410), as in step 3 of reaction sequence 7.
4. L-Homoserine => O-Succinyl-L-homoserine. Succinyl-CoA + L-Homoserine <=> CoA + O-Succinyl-L-homoserine (R01777, EC 2.3.1.46). Catalysed by homoserine O-acetyltransferase/O-succinyltransferase: CCR98_14055, CCR98_15870.
5. O-Succinyl-L-homoserine => L-Cystathionine. O-Succinyl-L-homoserine + L-Cysteine <=> L-Cystathionine + Succinate (R03260, EC 2.5.1.48). Catalysed by cystathionine gamma-synthase: metB (CCR98_15865).
6. From the product of step 3: L-Homoserine => O-Phospho-L-homoserine. Reaction R01771 (CCR98_09415), as in step 4 of reaction sequence 7.
7. O-Phospho-L-homoserine => L-Cystathionine. Reaction R13363. No gene is listed for this step.
8. L-Cystathionine => L-Homocysteine. Reaction R01286. No gene is listed for this step.
9. L-Homocysteine => L-Methionine. 5-Methyltetrahydrofolate + L-Homocysteine <=> Tetrahydrofolate + L-Methionine (R00946, EC 2.1.1.13). Catalysed by 5-methyltetrahydrofolate--homocysteine methyltransferase: CCR98_13575, CCR98_13580. Alternatively: 5-Methyltetrahydropteroyltri-L-glutamate + L-Homocysteine <=> Tetrahydropteroyltri-L-glutamate + L-Methionine (R04405, EC 2.1.1.14). Catalysed by 5-methyltetrahydropteroyltriglutamate--homocysteine methyltransferase: CCR98_11080.

Reaction sequence 15 (genes listed for only part of it):
1. Pyruvate => (S)-2-Acetolactate. (S)-2-Acetolactate + CO2 <=> 2 Pyruvate (R00226, EC 2.2.1.6). Catalysed by acetolactate synthase I/II/III large subunit: CCR98_09785, CCR98_17300; acetolactate synthase II small subunit: CCR98_17305.
2. (S)-2-Acetolactate <=> 3-Hydroxy-3-methyl-2-oxobutanoic acid (R05071, EC 1.1.1.86). Catalysed by ketol-acid reductoisomerase: CCR98_17295.
3. 3-Hydroxy-3-methyl-2-oxobutanoic acid => (R)-2,3-Dihydroxy-3-methylbutanoate. (R)-2,3-Dihydroxy-3-methylbutanoate + NADP+ <=> 3-Hydroxy-3-methyl-2-oxobutanoic acid + NADPH + H+ (R04440, EC 1.1.1.86). Catalysed by ketol-acid reductoisomerase: CCR98_17295.
  Alternative to steps 2-3: (S)-2-Acetolactate => (R)-2,3-Dihydroxy-3-methylbutanoate. (R)-2,3-Dihydroxy-3-methylbutanoate + NADP+ <=> (S)-2-Acetolactate + NADPH + H+ (R04439, EC 1.1.1.86). Catalysed by ketol-acid reductoisomerase: CCR98_17295.
4. (R)-2,3-Dihydroxy-3-methylbutanoate => 3-Methyl-2-oxobutanoic acid. Reaction R04441. No gene is listed for this step.
5. 3-Methyl-2-oxobutanoic acid <=> L-Valine. L-Valine + 2-Oxoglutarate <=> 3-Methyl-2-oxobutanoic acid + L-Glutamate (R01214, EC 2.6.1.42). Catalysed by branched-chain amino acid aminotransferase: CCR98_03865.
6. New starting compound: 2-Oxobutanoate => (S)-2-Aceto-2-hydroxybutanoate. Pyruvate + 2-Oxobutanoate <=> (S)-2-Aceto-2-hydroxybutanoate + CO2 (R08648, EC 2.2.1.6). Catalysed by acetolactate synthase I/II/III large subunit: CCR98_09785, CCR98_17300; acetolactate synthase II small subunit: CCR98_17305.
7. (S)-2-Aceto-2-hydroxybutanoate <=> (R)-3-Hydroxy-3-methyl-2-oxopentanoate (R05069, EC 1.1.1.86). Catalysed by ketol-acid reductoisomerase: CCR98_17295.
8. (R)-3-Hydroxy-3-methyl-2-oxopentanoate => (R)-2,3-Dihydroxy-3-methylpentanoate. (R)-2,3-Dihydroxy-3-methylpentanoate + NADP+ <=> (R)-3-Hydroxy-3-methyl-2-oxopentanoate + NADPH + H+ (R05068, EC 1.1.1.86). Catalysed by ketol-acid reductoisomerase: CCR98_17295.
9. (R)-2,3-Dihydroxy-3-methylpentanoate => (S)-3-Methyl-2-oxopentanoic acid. Reaction R05070. No gene is listed for this step.
10. (S)-3-Methyl-2-oxopentanoic acid <=> L-Isoleucine. L-Isoleucine + 2-Oxoglutarate <=> (S)-3-Methyl-2-oxopentanoic acid + L-Glutamate (R02199, EC 2.6.1.42). Catalysed by branched-chain amino acid aminotransferase: CCR98_03865.

Reaction sequence 16 (genes listed for only part of it):
1. Pyruvate => (R)-2-Methylmalate. Reaction R07399. No gene is listed for this step.
2. (R)-2-Methylmalate => 2-Methylmaleate. (R)-2-Methylmalate <=> 2-Methylmaleate + H2O (R03896, EC 4.2.1.35). Catalysed by 3-isopropylmalate/(R)-2-methylmalate dehydratase large subunit: leuC (CCR98_17325); 3-isopropylmalate/(R)-2-methylmalate dehydratase small subunit: leuD (CCR98_17330).
3. 2-Methylmaleate => D-erythro-3-Methylmalate. 2-Methylmaleate + H2O <=> D-erythro-3-Methylmalate (R03898, EC 4.2.1.35). Catalysed by 3-isopropylmalate/(R)-2-methylmalate dehydratase large subunit: leuC; 3-isopropylmalate/(R)-2-methylmalate dehydratase small subunit: leuD.
4. D-erythro-3-Methylmalate => 2-Oxobutanoate. 2-Oxobutanoate + CO2 + NADH + H+ <=> D-erythro-3-Methylmalate + NAD+ (R00994, EC 1.1.1.85). Catalysed by 3-isopropylmalate dehydrogenase: leuB (CCR98_17335).

Reaction sequence 17 (genes listed for only part of it):
1. 3-Phospho-D-glycerate <=> 3-Phosphonooxypyruvate. 3-Phospho-D-glycerate + NAD+ <=> 3-Phosphonooxypyruvate + NADH + H+ (R01513, EC 1.1.1.95). Catalysed by D-3-phosphoglycerate dehydrogenase / 2-oxoglutarate reductase: CCR98_09600.
2. 3-Phosphonooxypyruvate <=> O-Phospho-L-serine. O-Phospho-L-serine + 2-Oxoglutarate <=> 3-Phosphonooxypyruvate + L-Glutamate (R04173, EC 2.6.1.52). Catalysed by phosphoserine aminotransferase: CCR98_13195.
3. O-Phospho-L-serine => L-Serine. Reaction R00582. No gene is listed for this step.

Further reactions:
  L-Threonine => 2-Oxobutanoate. L-Threonine <=> 2-Oxobutanoate + Ammonia (R00996, EC 4.3.1.19). Catalysed by threonine dehydratase: CCR98_17310, CCR98_19755.
  L-Methionine => S-Adenosyl-L-methionine. Orthophosphate + Diphosphate + S-Adenosyl-L-methionine <=> ATP + L-Methionine + H2O (R00177, EC 2.5.1.6). Catalysed by S-adenosylmethionine synthetase: CCR98_03490.
  N-Acetylornithine => L-Ornithine. N-Acetylornithine + H2O <=> Acetate + L-Ornithine (R00669, EC 3.5.1.16). Catalysed by acetylornithine deacetylase: CCR98_14160.
  L-Arginine => L-Ornithine + Urea. L-Arginine + H2O <=> L-Ornithine + Urea (R00551, EC 3.5.3.1). Catalysed by arginase: rocF (CCR98_01395).
  D-Fructose 6-phosphate <=> D-Fructose 1,6-bisphosphate. ATP + D-Fructose 6-phosphate <=> ADP + D-Fructose 1,6-bisphosphate (R00756, EC 2.7.1.11). Catalysed by ATP-dependent phosphofructokinase / diphosphate-dependent phosphofructokinase: CCR98_17160.
  D-Fructose 1,6-bisphosphate <=> D-Glyceraldehyde 3-phosphate. D-Fructose 1,6-bisphosphate <=> Glycerone phosphate + D-Glyceraldehyde 3-phosphate (R01068, EC 4.1.2.13). Catalysed by fructose-bisphosphate aldolase, class I: CCR98_16710.
  Prephenate => L-Arogenate. Oxaloacetate + L-Arogenate <=> L-Aspartate + Prephenate (R01731, EC 2.6.1.57). Catalysed by aromatic-amino-acid transaminase: CCR98_00090.
  L-Arogenate => L-Phenylalanine. L-Arogenate <=> L-Phenylalanine + H2O + CO2 (R00691, EC 4.2.1.51). Catalysed by chorismate mutase / prephenate dehydratase: pheA.
  D-Ribose 5-phosphate => 5-Phospho-alpha-D-ribose 1-diphosphate. ATP + D-Ribose 5-phosphate <=> AMP + 5-Phospho-alpha-D-ribose 1-diphosphate (R01049, EC 2.7.6.1). Catalysed by ribose-phosphate pyrophosphokinase: CCR98_03945.
  3-Methyl-2-oxobutanoic acid => alpha-Isopropylmalate. alpha-Isopropylmalate + CoA <=> Acetyl-CoA + 3-Methyl-2-oxobutanoic acid + H2O (R01213, EC 2.3.3.13). Catalysed by 2-isopropylmalate synthase: CCR98_17315.
  alpha-Isopropylmalate => (2R,3S)-3-Isopropylmalate. (2R,3S)-3-Isopropylmalate <=> alpha-Isopropylmalate (R10170, EC 4.2.1.33). Catalysed by 3-isopropylmalate/(R)-2-methylmalate dehydratase large subunit: leuC; 3-isopropylmalate/(R)-2-methylmalate dehydratase small subunit: leuD.
  (2R,3S)-3-Isopropylmalate => 4-Methyl-2-oxopentanoate. (2R,3S)-3-Isopropylmalate + NAD+ <=> 4-Methyl-2-oxopentanoate + CO2 + NADH + H+ (R10052, EC 1.1.1.85). Catalysed by 3-isopropylmalate dehydrogenase: leuB.
  L-Aspartate => L-Asparagine. ATP + L-Aspartate + L-Glutamine + H2O <=> AMP + Diphosphate + L-Asparagine + L-Glutamate (R00578, EC 6.3.5.4). Catalysed by asparagine synthase (glutamine-hydrolysing): asnB (CCR98_02705), asnB (CCR98_06805), asnB (CCR98_13715).
  L-Glutamate => L-Glutamine. ATP + L-Glutamate + Ammonia <=> ADP + Orthophosphate + L-Glutamine (R00253, EC 6.3.1.2). Catalysed by glutamine synthetase: glnA (CCR98_00520), CCR98_07110.
  L-Glutamine => L-Glutamate. 2 L-Glutamate + NADP+ <=> L-Glutamine + 2-Oxoglutarate + NADPH + H+ (R00114, EC 1.4.1.13). Catalysed by glutamate synthase (NADPH) large chain: CCR98_00305; glutamate synthase (NADPH) small chain: CCR98_00300.
  Glycine <=> L-Serine. 5,10-Methylenetetrahydrofolate + Glycine + H2O <=> Tetrahydrofolate + L-Serine (R00945, EC 2.1.2.1). Catalysed by glycine hydroxymethyltransferase: glyA (CCR98_03175).
  L-Serine => Pyruvate. L-Serine <=> Pyruvate + Ammonia (R00220, EC 4.3.1.17, 4.3.1.19). Catalysed by L-serine dehydratase: CCR98_15850; threonine dehydratase: CCR98_17310, CCR98_19755.
  2-Oxoglutarate <=> L-Glutamate. L-Alanine + 2-Oxoglutarate <=> Pyruvate + L-Glutamate (R00258, EC 2.6.1.2). Catalysed by alanine-synthesizing transaminase: CCR98_17490.
  (S)-1-Pyrroline-5-carboxylate => L-Proline. L-Proline + NAD+ <=> (S)-1-Pyrroline-5-carboxylate + NADH + H+ (R01248, EC 1.5.1.2). Catalysed by pyrroline-5-carboxylate reductase: CCR98_05015.
  L-Phenylalanine => L-Tyrosine. Tetrahydrobiopterin + L-Phenylalanine + Oxygen <=> Dihydrobiopterin + L-Tyrosine + H2O (R01795, EC 1.14.16.1). Catalysed by phenylalanine-4-hydroxylase: CCR98_00145.
  L-Histidinol => L-Histidine. L-Histidinol + 2 NAD+ + H2O <=> L-Histidine + 2 NADH + 2 H+ (R01158, EC 1.1.1.23). Catalysed by histidinol dehydrogenase: hisD.
  L-Leucine <=> 4-Methyl-2-oxopentanoate. L-Leucine + 2-Oxoglutarate <=> 4-Methyl-2-oxopentanoate + L-Glutamate (R01090, EC 2.6.1.42). Catalysed by branched-chain amino acid aminotransferase: CCR98_03865.

This pathway is Biosynthesis of amino acids - Stenotrophomonas sp. WZN-1.
KEGG pathway sten01230
Class: Pathway map

Modules complete in this genome:
  Shikimate pathway, phosphoenolpyruvate + erythrose-4P => chorismate (M00022)
  Tryptophan biosynthesis, chorismate => tryptophan (M00023)
  Phenylalanine biosynthesis, chorismate => phenylpyruvate => phenylalanine (M00024)
  Tyrosine biosynthesis, chorismate => HPP => tyrosine (M00025)
  Histidine biosynthesis, PRPP => histidine (M00026)
  Ornithine biosynthesis, glutamate => ornithine (M00028)
  Cysteine biosynthesis, homocysteine + serine => cysteine (M00338)
  Citrate cycle, first carbon oxidation, oxaloacetate => 2-oxoglutarate (M00010)
  Glycolysis, core module involving three-carbon compounds (M00002)
  PRPP biosynthesis, ribose-5P => PRPP (M00005)
  Pentose phosphate pathway, non-oxidative phase, fructose-6P => ribose-5P (M00007)
  Proline biosynthesis, glutamate => proline (M00015)
  Lysine biosynthesis, succinyl-DAP pathway, aspartate => lysine (M00016)
  Threonine biosynthesis, aspartate => homoserine => threonine (M00018)
  Leucine biosynthesis, 2-oxoisovalerate => 2-oxoisocaproate (M00432)
  Arginine biosynthesis, glutamate => acetylcitrulline => arginine (M00845)
